One subsystem of kegg_model (ArnaudBelcour/kegg2bipartitegraph), a genome-scale metabolic model of an organism or community that the file does not name: 8 reactions and 15 genes.

1. L-malyl-CoA glyoxylate-lyase (acetyl-CoA-forming)
   L-Malyl-CoA -> Acetyl-CoA + Glyoxylate  (cytosol)
   Genes: K08691 or K19282

2. acetyl-CoA:oxaloacetate C-acetyltransferase (thioester-hydrolysing)
   Citrate + CoA -> Acetyl-CoA + H2O + Oxaloacetate  (cytosol)
   Genes: K01647 or K01659 or K05942 or K27797

3. isocitrate glyoxylate-lyase (succinate-forming)
   Isocitrate -> Succinate + Glyoxylate  (cytosol)
   Genes: K01637

4. isocitrate hydro-lyase (cis-aconitate-forming)
   Isocitrate -> cis-Aconitate + H2O  (cytosol)
   Genes: K01681 or K01682 or K27802

5. citrate hydro-lyase (cis-aconitate-forming)
   Citrate -> cis-Aconitate + H2O  (cytosol)
   Genes: K01681 or K01682 or K27802

6. (S)-malyl-CoA hydrolase
   L-Malyl-CoA + H2O -> (S)-Malate + CoA  (cytosol)
   Genes: K14451 or K19282

7. (S)-malate:NAD+ oxidoreductase
   (S)-Malate + NAD+ -> Oxaloacetate + NADH + H+  (cytosol)
   Genes: K00024 or K00025 or K00026

8. acetyl-CoA:glyoxylate C-acetyltransferase (thioester-hydrolysing, carboxymethyl-forming);
   (S)-Malate + CoA -> Acetyl-CoA + H2O + Glyoxylate  (cytosol)
   Genes: K01638

Genes: K08691, K19282, K00024, K00025, K00026, K01647, K01659, K05942, K27797, K01637, K01681, K01682, K27802, K14451, K01638

Subsystem: Glyoxylate cycle